Tyrosine metabolism in an organism or community that the file does not name
Subsystem of workspaceWorkingMsiModel25Aug (franciscozorrilla/Chalmers-iGEM2018), a genome-scale metabolic model of an organism or community that the file does not name. It holds 15 reactions.

reaction | equation | compartment | EC | gene rule | PMID
HMR_4681 | m02724c -> m01596c + m02718c | several | 4.1.1.28 | - | -
HMR_4682 | m02040c + m02630c + m02718c -> m02041c + m02578c + m02719c | several | 1.4.3.4, 1.4.3.21 | - | -
HMR_6988 | 2 m02039c + m02041c + 2 m02174c -> 2 m02040c + m02175c | several | 1.11.1.8 | - | -
HMR_4683 | m02040c + m02552c + m02719c -> m02039c + m02553c + m02720c | several | 1.2.1.39, 1.2.1.5 | - | -
HMR_4686 | m02039c + m02555c + m02720c <-> m02040c + m02554c + m02719c | several | 1.2.1.5 | - | -
HMR_8529 | m02040c + m02473c + m02630c -> m01831c + m02041c + m02578c | several | 1.4.3.6, 1.4.3.21, 1.4.3.22 | - | -
HMR_3935 | m01831c + m02026c <-> m02152c | several | 4.4.1.22 | - | -
HMR_8530 | m01831c + m02026c + m02552c -> m01837c + m02039c + m02553c | several | 1.1.1.1 | - | -
HMR_8543 | m00807c + m02175c -> m00739c + m02039c + m02174c | several | 1.11.1.8 | - | -
HMR_8544 | m02175c + m03101c -> m00807c + m02039c + m02174c | several | 1.11.1.8 | - | -
HMR_7689 | m01736c + m02682c -> m01737c + m02681c | several | 2.8.2.1 | - | -
HMR_8094 | m02617c + m02682c -> m02620c + m02681c | several | 2.8.2.- | - | -
HMR_8533 | 2 m00638c + m02630c -> 2 m02040c + 2 m02355c | several | 1.14.18.1 | - | -
HMR_8534 | m02682c + m03052c -> m00734c + m02681c | several | 2.8.2.1 | - | -
HMR_8535 | m02682c + m03099c -> m02681c + m03100c | several | 2.8.2.1 | - | -